One subsystem of prepared_model (Unsaif/metabolic_modelling_advancements), a genome-scale metabolic model of Pseudomonas putida KT2440: 1 reaction.
The model file names no subsystems; reactions are grouped by the subsystem or pathway that their identifiers have in BiGG, VMH, KEGG or MetaCyc, so a group may be only a fragment of its pathway.

Boundary reactions, extracellular space, leaves the system: Glycerol.

Subsystem: glycerol degradation I